Selenocompound metabolism in Bartonella tribocorum (strain CIP 105476 / IBS 506)
Subsystem of Path2Models BMID000000140298, a genome-scale metabolic model of Bartonella tribocorum (strain CIP 105476 / IBS 506). It holds 5 reactions and 3 genes.
The model assigns no subsystems; reactions are grouped by the KEGG pathway of their KEGG reaction, so a group may be only a fragment of its pathway. Arrows are two-way because the pipeline did not curate directions.

1. Hydrogen selenide:NADP+ oxidoreductase (MNXR15372_i), EC 1.8.1.2, 1.8.1.9
   2 H(+) + 3 H2O + 3 NADP(+) + hydrogen selenide <=> 5 H(+) + selenous acid + 3 NADPH  (intracellular)
   Genes: Btr_0748
   KEGG R03596

2. Selenomethionine:tRNAMet ligase (AMP-forming) (MNXR59708_i), EC 6.1.1.10
   diphosphate(3-) + AMP + Sem-tRNA(Met) <=> L-selenomethionine + ATP + tRNA(Met)  (intracellular)
   Genes: Btr_1167
   KEGG R04773

3. L-selenocysteine selenide-lyase (L-alanine-forming) (MNXR57189_i), EC 4.4.1.16
   H(+) + L-alanine zwitterion + an oxidized electron acceptor + hydrogen selenide <=> AH2 + L-selenocysteine zwitterion  (intracellular)
   Genes: Btr_1182
   KEGG R03599

4. Se-methyl-L-selenocysteine methaneselenol-lyase (deaminating; pyruvate-forming) (MNXR61123_i), EC 4.4.1.16
   H2O + Se-methyl-L-selenocysteine zwitterion <=> NH4(+) + pyruvate + methylselenol  (intracellular)
   Genes: Btr_1182
   KEGG R09366

5. methaneselenol:NADP+ oxidoreductase (MNXR61128_i), EC 1.8.1.9
   2 H2O + 2 NADP(+) + methylselenol <=> 2 H(+) + Methylselenic acid + 2 NADPH  (intracellular)
   Genes: Btr_0748
   KEGG R09372